ModelinRefCondition_dna5mtc (SystemsBioinformatics/cbmpy): Transport, Inner Membrane
Organism: an organism or community that the file does not name
23 reactions.
The model file names no subsystems; reactions are grouped by the subsystem or pathway that their identifiers have in BiGG, VMH, KEGG or MetaCyc, so a group may be only a fragment of its pathway.

1. Na+/glutamate symport (periplasm) (GLUt4pp)
   L-Glutamate [periplasm] + Sodium [periplasm] -> L-Glutamate [cytosol] + Sodium [cytosol]

2. hydrogen transport (H2tpp)
   H2 [periplasm] <-> H2 [cytosol]

3. manganese (Mn+2) transport in via proton symport (periplasm) (MNt2pp)
   H+ [periplasm] + Mn2+ [periplasm] -> H+ [cytosol] + Mn2+ [cytosol]

4. Bicarbonate transport via ABC system (periplasm) (BCT1_syn)
   ATP [cytosol] + H2O [cytosol] + Bicarbonate [periplasm] -> ADP [cytosol] + H+ [cytosol] + Bicarbonate [cytosol] + Phosphate [cytosol]

5. Bicarbonate transport (Na/HCO3 cotransport periplasme) (H2CO3_NAt_syn)
   Sodium [periplasm] + Bicarbonate [periplasm] -> Bicarbonate [cytosol] + Sodium [cytosol]

6. L-histidine transport via ABC system (periplasm) (HISabcpp), EC 3.6.3.21
   ATP [cytosol] + H2O [cytosol] + L-Histidine [periplasm] -> ADP [cytosol] + H+ [cytosol] + Phosphate [cytosol] + L-Histidine [cytosol]

7. putrescine transport in via proton symport (PTRCt2pp)
   H+ [periplasm] + Putrescine [periplasm] -> H+ [cytosol] + Putrescine [cytosol]

8. L-proline transport via ABC system (periplasm) (PROabcpp)
   ATP [cytosol] + H2O [cytosol] + L-Proline [periplasm] -> ADP [cytosol] + H+ [cytosol] + Phosphate [cytosol] + L-Proline [cytosol]

9. acetate reversible transport via proton symport (periplasm) (ACt2rpp)
   H+ [periplasm] + Acetate [periplasm] <-> H+ [cytosol] + Acetate [cytosol]

10. L-alanine transport via ABC system (periplasm) (ALAabcpp)
   ATP [cytosol] + H2O [cytosol] + L-Alanine [periplasm] -> ADP [cytosol] + H+ [cytosol] + Phosphate [cytosol] + L-Alanine [cytosol]

11. D-glucose transport in via proton symport (periplasm) (GLCt2pp)
   H+ [periplasm] + D-Glucose [periplasm] <-> D-Glucose [cytosol] + H+ [cytosol]

12. putrescine transport via ABC system (periplasm) (PTRCabcpp), EC 3.6.3.31
   ATP [cytosol] + H2O [cytosol] + Putrescine [periplasm] -> ADP [cytosol] + H+ [cytosol] + Phosphate [cytosol] + Putrescine [cytosol]

13. L-leucine transport via ABC system (periplasm) (LEUabcpp)
   ATP [cytosol] + H2O [cytosol] + L-Leucine [periplasm] -> ADP [cytosol] + H+ [cytosol] + Phosphate [cytosol] + L-Leucine [cytosol]

14. CO2 transport via diffusion ( cytosol to periplasm ) (CO2tpp)
   CO2 [cytosol] -> CO2 [periplasm]

15. L-arginine transport via ABC system (periplasm) (ARGabcpp), EC 3.6.3.21
   ATP [cytosol] + H2O [cytosol] + L-Arginine [periplasm] -> ADP [cytosol] + H+ [cytosol] + Phosphate [cytosol] + L-Arginine [cytosol]

16. co transport via diffusion (periplasm to cytosol) (Cotpp)
   Carbon monoxide [periplasm] <-> Carbon monoxide [cytosol]

17. L-lysine transport via ABC system (periplasm) (LYSabcpp), EC 3.6.3.21
   ATP [cytosol] + H2O [cytosol] + L-Lysine [periplasm] -> ADP [cytosol] + H+ [cytosol] + Phosphate [cytosol] + L-Lysine [cytosol]

18. calcium transport via ABC system (periplasm) (CA2abcpp), EC 3.6.3, 3.6.3.8
   ATP [cytosol] + H2O [cytosol] + Calcium [periplasm] -> ADP [cytosol] + H+ [cytosol] + Phosphate [cytosol] + Calcium [cytosol]

19. Nitrate transport via ABC system (periplasm) (NO3abcpp), EC 3.6.3.26
   ATP [cytosol] + H2O [cytosol] + Nitrate [periplasm] -> ADP [cytosol] + H+ [cytosol] + Phosphate [cytosol] + Nitrate [cytosol]

20. spermidine transport via ABC system (periplasm) (SPMDabcpp), EC 3.6.3.31
   ATP [cytosol] + H2O [cytosol] + Spermidine [periplasm] -> ADP [cytosol] + H+ [cytosol] + Phosphate [cytosol] + Spermidine [cytosol]

21. H2O transport via diffusion (periplasm) (H2Otpp)
   H2O [periplasm] <-> H2O [cytosol]

22. L-glutamine transport via ABC system (periplasm) (GLNabcpp), EC 3.6.3.21
   ATP [cytosol] + H2O [cytosol] + L-Glutamine [periplasm] -> ADP [cytosol] + H+ [cytosol] + Phosphate [cytosol] + L-Glutamine [cytosol]

23. Cyanate transport via proton symport (periplasm) (CYNTt2pp)
   H+ [periplasm] + Cyanate [periplasm] -> H+ [cytosol] + Cyanate [cytosol]